One subsystem of KBase model GCF_000015245.1, a genome-scale metabolic model of Shewanella amazonensis SB2B: 26 reactions and 20 genes.
The model file names no subsystems; reactions are grouped by the subsystem or pathway that their identifiers have in BiGG, VMH, KEGG or MetaCyc, so a group may be only a fragment of its pathway.

reaction | equation | compartment | EC | gene rule | PMID
Uroporphyrinogen I carboxy-lyase | 4 H+ + UroporphyrinogenI <-> 4 CO2 + CoproporphyrinogenI | cytosol | 4.1.1.37 | SAMA_RS02105 | -
ATP:cob(I)yrinic acid-a,c-diamide Cobeta-adenosyltransferase | ATP + H+ + Cob(I)yrinate diamide <-> Triphosphate + Adenosyl cobyrinate diamide | cytosol | 2.5.1.17 | SAMA_RS04025 | -
ATP:cobinamide Cobeta-adenosyltransferase | ATP + H+ + Cobinamide <-> Triphosphate + Adenosyl cobinamide | cytosol | 2.5.1.17 | SAMA_RS04025 | -
Adenosyl cobinamide kinase | ATP + Adenosyl cobinamide <-> ADP + H+ + Adenosyl cobinamide phosphate | cytosol | 2.7.1.156 | SAMA_RS04015 | -
adenosylcobyric acid:(R)-1-aminopropan-2-yl phosphate ligase | ATP + (R)-1-Aminopropan-2-yl phosphate + Adenosylcobyric acid <-> ADP + Phosphate + H+ + Adenosyl cobinamide phosphate | cytosol | 6.3.1.10 | SAMA_RS04470 | -
Adenosyl cobinamide phosphate guanyltransferase | GTP + Adenosyl cobinamide phosphate <-> PPi + H+ + Adenosylcobinamide-GDP | cytosol | 2.7.7.62 | SAMA_RS04015 | -
Adenosylcobalamin 5'-phosphate synthase | alpha-Ribazole + Adenosylcobinamide-GDP <-> H+ + GMP + Calomide | cytosol | 2.7.8.26 | SAMA_RS04010 | -
rxn04413 | GTP + Adenosyl cobinamide <-> GDP + H+ + Adenosyl cobinamide phosphate | cytosol | 2.7.1.156 | SAMA_RS04015 | -
adenosylcobyric acid:(R)-1-aminopropan-2-ol ligase (ADP-forming) | ATP + 1-Aminopropan-2-ol + Adenosylcobyric acid <-> ADP + Phosphate + H+ + Adenosyl cobinamide | cytosol | 6.3.1.10 | SAMA_RS04470 | -
adenosylcobyric acid synthase (glutamine-hydrolysing) | 4 H2O + 4 ATP + 4 L-Glutamine + Adenosyl cobyrinate diamide <-> 4 ADP + 4 Phosphate + 4 L-Glutamate + 4 H+ + Adenosylcobyric acid | cytosol | 6.3.5.10 | SAMA_RS04020 | -
L-Glutamate:tRNA(Glu) ligase (AMP-forming) | ATP + L-Glutamate + tRNA-Glu -> PPi + AMP + H+ + L-Glutamyl-tRNA-Glu | cytosol | 6.1.1.17, 6.1.1.24 | SAMA_RS11580 | -
L-glutamate-semialdehyde: NADP+ oxidoreductase(L-glutamyl-tRNA(Glu)-forming) | NADPH + H+ + L-Glutamyl-tRNA-Glu <-> NADP + L-Glutamate1-semialdehyde + tRNA-Glu | cytosol | 1.2.1.70 | SAMA_RS13385 | -
(S)-4-Amino-5-oxopentanoate 4,5-aminomutase | 5-Aminolevulinate <-> L-Glutamate1-semialdehyde | cytosol | 5.4.3.8 | SAMA_RS04395 | -
5-aminolevulinate hydro-lyase (adding 5-aminolevulinate and cyclizing; porphobilinogen-forming) | 2 5-Aminolevulinate -> 2 H2O + H+ + Porphobilinogen | cytosol | 4.2.1.24 | SAMA_RS16725 | -
porphobilinogen:(4-[2-carboxyethyl]-3-[carboxymethyl]pyrrol-2-yl)methyltransferase (hydrolysing) | H2O + 4 Porphobilinogen -> 4 NH3 + Hydroxymethylbilane | cytosol | 2.5.1.61, 4.3.1.8 | SAMA_RS16940 | -
Hydroxymethylbilane hydro-lyase(cyclizing) | Hydroxymethylbilane <-> H2O + UroporphyrinogenIII | cytosol | 4.2.1.75 | SAMA_RS16945 | -
Uroporphyrinogen-III carboxy-lyase | 4 H+ + UroporphyrinogenIII <-> 4 CO2 + CoproporphyrinogenIII | cytosol | 4.1.1.37 | SAMA_RS02105 | -
coproporphyrinogen-III:S-adenosyl-L-methionine oxidoreductase(decarboxylating) | 2 S-Adenosyl-L-methionine + CoproporphyrinogenIII <-> 2 CO2 + 2 L-Methionine + ProtoporphyrinogenIX + 2 5'-Deoxyadenosine | cytosol | 1.3.98.3, 1.3.99.22 | SAMA_RS00435 | -
Coproporphyrinogen:oxygen oxidoreductase(decarboxylating) | O2 + 2 H+ + CoproporphyrinogenIII <-> 2 H2O + 2 CO2 + ProtoporphyrinogenIX | cytosol | 1.3.3.3 | SAMA_RS00245 | -
Nicotinate-nucleotide:dimethylbenzimidazole phospho-D-ribosyltransferase | Nicotinate ribonucleotide + Dimethylbenzimidazole <-> H+ + Niacin + alpha-Ribazole 5'-phosphate | cytosol | 2.4.2.21 | SAMA_RS04005 | -
alpha-ribazole 5-phosphate phosphatase | H2O + alpha-Ribazole 5'-phosphate -> Phosphate + alpha-Ribazole | cytosol | 3.1.3.73 | SAMA_RS03990 | -
S-Adenosyl-L-methionine:uroporphyrin-III C-methyltransferase | 2 H+ + Siroheme <-> Sirohydrochlorin + Fe2+ | cytosol | 4.99.1.4 | SAMA_RS11420 | -
Fe(II):oxygen oxidoreductase | O2 + 4 H+ + 4 Fe2+ <-> 2 H2O + 4 fe3 | cytosol | 1.16.3.1 | SAMA_RS13570 | -
protoheme ferro-lyase (protoporphyrin-forming) | Protoporphyrin + Fe2+ <-> Heme + 2 H+ | cytosol | 4.99.1.1 | SAMA_RS06875 | -
protoheme IX farnesyltransferase | H2O + Heme + Farnesyldiphosphate <-> PPi + H+ + hemeO | cytosol | 2.5.1.- | SAMA_RS18155 | -
S-Adenosyl-L-methionine:uroporphyrin-III C-methyltransferase | NAD + Precorrin 2 -> NADH + 2 H+ + Sirohydrochlorin | cytosol | 1.3.1.76 | - | -

Genes: SAMA_RS02105, SAMA_RS04470, SAMA_RS16940, SAMA_RS16945, SAMA_RS04025, SAMA_RS11580, SAMA_RS16725, SAMA_RS04015, SAMA_RS04395, SAMA_RS04020, SAMA_RS00435, SAMA_RS18155, SAMA_RS03990, SAMA_RS00245, SAMA_RS04010, SAMA_RS13570, SAMA_RS04005, SAMA_RS11420, SAMA_RS13385, SAMA_RS06875

Subsystem: Porphyrin and chlorophyll metabolism